# Cardiolipin Biosynthesis CL(10:0/14:0/16:0/30:0) (PW004098)

Organism: Saccharomyces cerevisiae S288C
Source: YMDB

## Proteins
Probable 1-acyl-sn-glycerol-3-phosphate acyltransferase (SLC1, YDL052C, P33333); Glycerol-3-phosphate O-acyltransferase 1 (GPT1, YBL011W, P32784); Glycerol-3-phosphate O-acyltransferase 2 (GPT2, YKR067W, P36148); Lysophospholipid acyltransferase (ALE1, YOR175C, Q08548); CDP-diacylglycerol--glycerol-3-phosphate 3-phosphatidyltransferase (PGS1, YCL004W, P25578); Phosphatidate cytidylyltransferase (CDS1, YBR029C, P38221); Cardiolipin synthase (CRD1, YDL142C, Q07560); Lipase 5 (TGL5, YOR081C, Q12043); Lipase 4 (TGL4, YKR089C, P36165); Phosphatidylglycerophosphatase GEP4, mitochondrial (GEP4, YHR100C, P38812); Taz1p (N1NWI7); Cld1p (N1P9W4); Mitochondrial distribution and morphology protein 35 (MDM35, YKL053C-A, O60200); Mitochondrial distribution and morphology protein 10 (MDM10, YAL010C, P18409); Maintenance of mitochondrial morphology protein 1 (MMM1, YLL006W, P41800); Mitochondrial distribution and morphology protein 34 (MDM34, YGL219C, P53083); Phosphatidate cytidylyltransferase, mitochondrial (TAM41, YGR046W, P53230); Protein UPS1, mitochondrial (UPS1, YLR193C, Q05776); Lysophosphatidic acid:oleoyl-CoA acyltransferase 1 (LOA1, YPR139C, Q06508); Mitochondrial distribution and morphology protein 12 (MDM12, YOL009C, Q92328)

## Metabolites
Coenzyme A; Glycerol 3-phosphate; Pyrophosphate; LPA(16:0/0:0); Cytidine triphosphate; Palmityl-CoA; Dihydroxyacetone phosphate; Cytidine monophosphate; NADPH; NADP; hexadec-2-enoyl-CoA; palmitoyl-CoA; hydron; water; phosphate; PA(16:0/16:1(9Z)); CL(10:0/14:0/16:0/30:0); 1-MLCL(0:0/10:0/14:0/16:0); 2-MLCL(10:0/14:0/16:0/0:0); CDP-DG(10:0/14:0); CDP-DG(16:0/30:0); PA(10:0/14:0); PGP(16:0/16:0); PG(16:0/16:0); Glycerone phosphate

## Reactions of these enzymes among the pathway's metabolites
1. PA(10:0/14:0) + Hydrogen Ion + Cytidine triphosphate => Pyrophosphate + CDP-DG(10:0/14:0); enzyme: Phosphatidate cytidylyltransferase (CDS1), Phosphatidate cytidylyltransferase, mitochondrial (TAM41)
2. CDP-DG(10:0/14:0) + Glycerol 3-phosphate => PGP(16:0/16:0) + Hydrogen Ion + Cytidine monophosphate; enzyme: CDP-diacylglycerol--glycerol-3-phosphate 3-phosphatidyltransferase (PGS1)
3. PGP(16:0/16:0) + water => phosphate + PG(16:0/16:0); enzyme: Phosphatidylglycerophosphatase GEP4, mitochondrial (GEP4)
4. PG(16:0/16:0) + CDP-DG(16:0/30:0) => Cytidine monophosphate + Hydrogen Ion + CL(10:0/14:0/16:0/30:0); enzyme: Cardiolipin synthase (CRD1)
5. CL(10:0/14:0/16:0/30:0) => 1-MLCL(0:0/10:0/14:0/16:0); enzyme: Cld1p (N1P9W4)
6. 2-MLCL(10:0/14:0/16:0/0:0) => CL(10:0/14:0/16:0/30:0); enzyme: Taz1p (N1NWI7)